A KEGG organism pathway
Organism: Chryseobacterium sp. C-71 (Prokaryotes > Bacteria > Bacteroidota > Chryseobacterium)
The steps and any description are KEGG's general ones. This genome's genes are matched to them by orthology.

[Reaction sequence 1 (genes listed for only part of it)]
1) L-Glutamate => N-Acetyl-L-glutamate. Reaction R00259. No gene is listed for this step.
2) N-Acetyl-L-glutamate => N-Acetyl-L-glutamate 5-phosphate. ATP + N-Acetyl-L-glutamate <=> ADP + N-Acetyl-L-glutamate 5-phosphate (R02649, EC 2.7.2.8). Catalysed by acetylglutamate kinase: argB (LNP04_00475).
3) N-Acetyl-L-glutamate 5-phosphate => N-Acetyl-L-glutamate 5-semialdehyde. N-Acetyl-L-glutamate 5-semialdehyde + Orthophosphate + NADP+ <=> N-Acetyl-L-glutamate 5-phosphate + NADPH + H+ (R03443, EC 1.2.1.38). Catalysed by N-acetyl-gamma-glutamyl-phosphate reductase: argC (LNP04_00460).
4) N-Acetyl-L-glutamate 5-semialdehyde => N-Acetylornithine. N-Acetylornithine + 2-Oxoglutarate <=> N-Acetyl-L-glutamate 5-semialdehyde + L-Glutamate (R02283, EC 2.6.1.11). Catalysed by acetylornithine/N-succinyldiaminopimelate aminotransferase: LNP04_00465, LNP04_15000.
5) N-Acetylornithine + Carbamoyl phosphate => N-Acetyl-L-citrulline. Reaction R07245. No gene is listed for this step.
6) N-Acetyl-L-citrulline => L-Citrulline. N-Acetyl-L-citrulline + H2O <=> Acetate + L-Citrulline (R09107, EC 3.5.1.16). Catalysed by acetylornithine deacetylase: LNP04_00480.
7) L-Citrulline + L-Aspartate => N-(L-Arginino)succinate. ATP + L-Citrulline + L-Aspartate <=> AMP + Diphosphate + N-(L-Arginino)succinate (R01954, EC 6.3.4.5). Catalysed by argininosuccinate synthase: LNP04_00455.
8) N-(L-Arginino)succinate => L-Arginine + Fumarate. N-(L-Arginino)succinate <=> Fumarate + L-Arginine (R01086, EC 4.3.2.1). Catalysed by argininosuccinate lyase: argH (LNP04_00485).

[Reaction sequence 2 (genes listed for only part of it)]
1) Ammonia => L-Glutamine. ATP + L-Glutamate + Ammonia <=> ADP + Orthophosphate + L-Glutamine (R00253, EC 6.3.1.2). Catalysed by glutamine synthetase: LNP04_12175.
2) L-Glutamine => Carbamoyl phosphate. 2 ATP + L-Glutamine + HCO3- + H2O <=> 2 ADP + Orthophosphate + L-Glutamate + Carbamoyl phosphate (R00575, EC 6.3.5.5). Catalysed by carbamoyl-phosphate synthase large subunit: carB (LNP04_00510); carbamoyl-phosphate synthase small subunit: LNP04_00500.
3) Carbamoyl phosphate => L-Citrulline. Reaction R01398. No gene is listed for this step.
4) L-Citrulline => N-(L-Arginino)succinate. Reaction R01954 (LNP04_00455), as in step 7 of reaction sequence 1.
5) N-(L-Arginino)succinate => L-Arginine. Reaction R01086 (argH), as in step 8 of reaction sequence 1.
6) L-Arginine => CO2 + Ammonia. Reaction R13308. No gene is listed for this step.

[Further reactions]
- N-Acetylornithine => L-Ornithine. N-Acetylornithine + H2O <=> Acetate + L-Ornithine (R00669, EC 3.5.1.16). Catalysed by acetylornithine deacetylase: LNP04_00480.
- L-Glutamate <=> Ammonia. L-Glutamate + NADP+ + H2O <=> 2-Oxoglutarate + Ammonia + NADPH + H+ (R00248, EC 1.4.1.4). Catalysed by glutamate dehydrogenase (NADP+): gdhA (LNP04_11890).
- L-Glutamine => Ammonia. L-Glutamine + H2O <=> L-Glutamate + Ammonia (R00256, EC 6.3.5.5). Catalysed by carbamoyl-phosphate synthase large subunit: carB; carbamoyl-phosphate synthase small subunit: LNP04_00500.
- 2-Oxoglutarate => L-Glutamate. L-Aspartate + 2-Oxoglutarate <=> Oxaloacetate + L-Glutamate (R00355, EC 2.6.1.1). Catalysed by aspartate aminotransferase: LNP04_01480, LNP04_14775, LNP04_02805.

The pathway described above: Arginine biosynthesis - Chryseobacterium sp. C-71
KEGG pathway ctur00220
Class: Metabolism > Amino acid metabolism
